Path2Models BMID000000140612: Pyruvate metabolism
Organism: Rhodobacter sphaeroides (strain ATCC 17023 / 2.4.1 / NCIB 8253 / DSM 158)
47 reactions and 93 genes.
The model assigns no subsystems; reactions are grouped by the KEGG pathway of their KEGG reaction, so a group may be only a fragment of its pathway. Arrows are two-way because the pipeline did not curate directions.

1. Acetyl-CoA:acetyl-CoA C-acetyltransferase, EC 2.3.1.16, 2.3.1.9
   CoA + acetoacetyl-CoA(4-) ⇌ 2 acetyl-CoA(4-)  (intracellular)
   Genes: RSP_0745 or RSP_1354 or RSP_2197 or RSP_3184

2. acetyl-CoA:enzyme N6-(dihydrolipoyl)lysine S-acetyltransferase, EC 2.3.1.12
   dihydrolipoylprotein + acetyl-CoA(4-) ⇌ CoA + [Dihydrolipoyllysine-residue acetyltransferase] S-acetyldihydrolipoyllysine  (intracellular)
   Genes: RSP_4050 or RSP_0962 or RSP_2968 or RSP_3974 or RSP_4047 or RSP_4049

3. R03270, EC 1.2.4.1
   H(+) + [Dihydrolipoyllysine-residue acetyltransferase] S-acetyldihydrolipoyllysine + Thiamine diphosphate ⇌ 2-Hydroxyethyl-ThPP + Enzyme N6-(lipoyl)lysine  (intracellular)
   Genes: RSP_3974 or RSP_4047 or RSP_4049 or RSP_0962 or RSP_2968 or RSP_4050

4. pyruvate:thiamin diphosphate acetaldehydetransferase (decarboxylating), EC 1.2.4.1, 2.2.1.6, 4.1.1.1
   H(+) + H(+) + pyruvate + Thiamine diphosphate ⇌ CO(2) + 2-Hydroxyethyl-ThPP  (intracellular)
   Genes: RSP_3974 or RSP_4047 or RSP_4049 or RSP_2636 or RSP_2637 or RSP_3155 or RSP_0962 or RSP_2968 or RSP_4050 or MetaCyc_GJAS_1103_MONOMER or MetaCyc_GJAS_1104_MONOMER or MetaCyc_GJAS_4026_MONOMER

5. ATP:oxaloacetate carboxy-lyase (transphosphorylating;phosphoenolpyruvate-forming), EC 4.1.1.49
   CO(2) + ADP + phosphoenolpyruvate ⇌ ATP + oxaloacetate  (intracellular)
   Genes: RSP_1680 or MetaCyc_GJAS_271_MONOMER

6. (S)-malate:NAD+ oxidoreductase, EC 1.1.1.299, 1.1.1.37, 1.1.1.38
   H(+) + NADH(2-) + oxaloacetate ⇌ NAD(+) + (S)-malate  (intracellular)
   Genes: RSP_0968 or MetaCyc_GJAS_2645_MONOMER

7. (S)-malate hydro-lyase (fumarate-forming), EC 4.2.1.2
   H2O + fumarate(2-) ⇌ (S)-malate  (intracellular)
   Genes: RSP_2138 or MetaCyc_GJAS_3282_MONOMER or MetaCyc_GJAS_744_MONOMER

8. (S)-Malate:NADP+ oxidoreductase(oxaloacetate-decarboxylating), EC 1.1.1.38, 1.1.1.39, 1.1.1.40, 4.1.1.3
   CO(2) + pyruvate + NADPH ⇌ NADP(+) + (S)-malate  (intracellular)
   Genes: RSP_1217 or RSP_1593 or MetaCyc_GJAS_2898_MONOMER

9. acetyl-CoA:glyoxylate C-acetyltransferase (thioester-hydrolysing, carboxymethyl-forming), EC 2.3.3.9, 4.1.3.2
   H2O + acetyl-CoA(4-) + glyoxylate ⇌ H(+) + CoA + (S)-malate  (intracellular)
   Genes: RSP_1980 or MetaCyc_GJAS_581_MONOMER

10. (S)-malate:NAD+ oxidoreductase (decarboxylating), EC 1.1.1.38, 1.1.1.39, 1.1.1.40, 4.1.1.3
   NAD(+) + (S)-malate ⇌ NADH(2-) + CO(2) + pyruvate  (intracellular)
   Genes: RSP_1217 or RSP_1593 or MetaCyc_GJAS_2898_MONOMER or MetaCyc_GJAS_178_MONOMER

11. pyruvate:ferredoxin 2-oxidoreductase (CoA-acetylating), EC 1.2.7.-, 1.2.7.1
   H(+) + CO(2) + reduced ferredoxin + acetyl-CoA(4-) ⇌ CoA + oxidized ferredoxin + pyruvate  (intracellular)
   Genes: RSP_0962 or RSP_2968 or RSP_3974 or RSP_4047 or RSP_4049 or RSP_4050

12. ATP:pyruvate 2-O-phosphotransferase, EC 2.7.1.40
   pyruvate + ATP ⇌ H(+) + ADP + phosphoenolpyruvate  (intracellular)
   Genes: RSP_1766 or RSP_1848 or RSP_2894 or MetaCyc_GJAS_357_MONOMER or MetaCyc_GJAS_442_MONOMER

13. ATP:pyruvate,phosphate phosphotransferase, EC 2.7.9.1
   pyruvate + ATP + phosphate ⇌ H(+) + diphosphate(3-) + AMP + phosphoenolpyruvate  (intracellular)
   Genes: RSP_1859 or MetaCyc_GJAS_453_MONOMER

14. NTP:pyruvate O2-phosphotransferase, EC 2.7.1.40
   pyruvate + ribonucleoside triphosphate ⇌ ribonucleoside diphosphate + phosphoenolpyruvate  (intracellular)
   Genes: RSP_1766 or RSP_1848

15. phosphate:oxaloacetate carboxy-lyase (adding phosphate;phosphoenolpyruvate-forming), EC 4.1.1.31
   H(+) + oxaloacetate + phosphate ⇌ CO(2) + H2O + phosphoenolpyruvate  (intracellular)
   Genes: RSP_1680

16. GTP:oxaloacetate carboxy-lyase (adding GTP;phosphoenolpyruvate-forming), EC 4.1.1.32
   H(+) + oxaloacetate + GTP ⇌ CO(2) + GDP(2-) + phosphoenolpyruvate  (intracellular)
   Genes: RSP_1680

17. ITP:oxaloacetate carboxy-lyase (adding ITP; phosphoenolpyruvate-forming), EC 4.1.1.32, 4.1.1.49
   H(+) + CO(2) + phosphoenolpyruvate + IDP ⇌ ITP(3-) + oxaloacetate  (intracellular)
   Genes: RSP_1680

18. Pyruvate:carbon-dioxide ligase (ADP-forming), EC 6.4.1.1
   pyruvate + ATP + bicarbonate ⇌ H(+) + oxaloacetate + ADP + phosphate  (intracellular)
   Genes: RSP_2090 or MetaCyc_GJAS_698_MONOMER

19. (S)-Lactate:oxaloacetate oxidoreductase, EC 1.1.99.7
   pyruvate + (S)-malate ⇌ (S)-lactate + oxaloacetate  (intracellular)
   Genes: RSP_0829

20. (S)-Lactate:ferricytochrome-c 2-oxidoreductase, EC 1.1.2.3
   2 H(+) + pyruvate + 2 ferrocytochrome c ⇌ (S)-lactate + 2 ferricytochrome c  (intracellular)
   Genes: RSP_0829

21. (R)-Lactate:ferricytochrome-c 2-oxidoreductase, EC 1.1.2.4
   2 H(+) + pyruvate + 2 ferrocytochrome c ⇌ 2 ferricytochrome c + (R)-lactate  (intracellular)
   Genes: RSP_0177 or RSP_2120

22. (R)-Lactate:NAD+ oxidoreductase, EC 1.1.1.28
   H(+) + NADH(2-) + pyruvate ⇌ (R)-lactate + NAD(+)  (intracellular)
   Genes: RSP_0407 or MetaCyc_GJAS_2067_MONOMER

23. (R)-S-Lactoylglutathione hydrolase, EC 3.1.2.6
   H(+) + (R)-lactate + glutathione ⇌ (R)-S-lactoylglutathionate(1-) + H2O  (intracellular)
   Genes: RSP_0204 or RSP_2294 or MetaCyc_GJAS_906_MONOMER or MetaCyc_GJAS_1856_MONOMER

24. (R)-S-Lactoylglutathione methylglyoxal-lyase (isomerizing), EC 4.4.1.5
   methylglyoxal + glutathione ⇌ (R)-S-lactoylglutathionate(1-)  (intracellular)
   Genes: RSP_0392 or RSP_3237 or MetaCyc_GJAS_2051_MONOMER or MetaCyc_GJAS_3371_MONOMER

25. (R)-Lactaldehyde:NAD+ 2-oxidoreductase, EC 1.2.1.21, 1.2.1.23
   H2O + NAD(+) + (R)-lactaldehyde ⇌ 2 H(+) + NADH(2-) + (R)-lactate  (intracellular)

26. Acetaldehyde:NAD+ oxidoreductase, EC 1.17.1.4, 1.2.1.18, 1.2.1.19, 1.2.1.21, 1.2.1.22, 1.2.1.24, 1.2.1.28, 1.2.1.3, 1.2.1.31, 1.2.1.32, 1.2.1.36, 1.2.1.39, 1.2.1.41, 1.2.1.46, 1.2.1.47, 1.2.1.48, 1.2.1.5, 1.2.1.69, 1.2.1.8, 1.5.1.12
   H2O + acetaldehyde + NAD(+) ⇌ 2 H(+) + NADH(2-) + acetate  (intracellular)
   Genes: RSP_1292 or RSP_1507 or RSP_2372 or RSP_3740 or RSP_4003 or MetaCyc_GJAS_3798_MONOMER or MetaCyc_GJAS_3879_MONOMER or MetaCyc_GJAS_930_MONOMER or MetaCyc_GJAS_2974_MONOMER

27. ATP:acetate phosphotransferase, EC 2.7.2.1, 2.7.2.15
   acetyl phosphate(2-) + ADP ⇌ acetate + ATP  (intracellular)
   Genes: RSP_1254 or MetaCyc_GJAS_2934_MONOMER

28. Acetyl-CoA hydrolase, EC 3.1.2.1
   H2O + acetyl-CoA(4-) ⇌ H(+) + CoA + acetate  (intracellular)
   Genes: RSP_0029 or MetaCyc_GJAS_1667_MONOMER

29. ATP:acetate adenylyltransferase, EC 6.2.1.1
   H(+) + acetate + ATP ⇌ diphosphate(3-) + acetyl AMP  (intracellular)
   Genes: RSP_0579

30. acetyl adenylate:CoA acetyltransferase, EC 6.2.1.1
   H(+) + AMP + acetyl-CoA(4-) ⇌ CoA + acetyl AMP  (intracellular)
   Genes: RSP_0579

31. diphosphate:acetate phosphotransferase, EC 2.7.2.12
   acetyl phosphate(2-) + phosphate ⇌ diphosphate(3-) + acetate  (intracellular)
   Genes: RSP_1254

32. Acetaldehyde:NADP+ oxidoreductase, EC 1.2.1.3, 1.2.1.4, 1.2.1.5
   H2O + NADP(+) + acetaldehyde ⇌ 2 H(+) + acetate + NADPH  (intracellular)
   Genes: RSP_1292 or RSP_1507 or RSP_2372 or RSP_3740 or RSP_4003

33. Acetate:CoA ligase (ADP-forming), EC 6.2.1.13
   CoA + acetate + ATP ⇌ acetyl-CoA(4-) + ADP + phosphate  (intracellular)
   Genes: RSP_0579

34. acetyl-CoA:3-methyl-2-oxobutanoate C-acetyltransferase (thioester-hydrolysing, carboxymethyl-forming), EC 2.3.3.13, 4.1.3.12
   H2O + acetyl-CoA(4-) + 3-methyl-2-oxobutanoate ⇌ H(+) + CoA + (2S)-2-isopropylmalate(2-)  (intracellular)
   Genes: RSP_2330 or RSP_2723 or RSP_4159 or MetaCyc_GJAS_943_MONOMER or MetaCyc_GJAS_1341_MONOMER or MetaCyc_GJAS_4256_MONOMER

35. acetyl-CoA:2-oxoglutarate C-acetyltransferase (thioester-hydrolysing, carboxymethyl forming), EC 2.3.3.14, 4.1.3.21
   H2O + 2-oxoglutarate + acetyl-CoA(4-) ⇌ H(+) + (2R)-homocitrate + CoA  (intracellular)
   Genes: RSP_0529 or MetaCyc_GJAS_2188_MONOMER

36. acetyl-CoA:phosphate acetyltransferase, EC 2.3.1.8
   CoA + acetyl phosphate(2-) ⇌ acetyl-CoA(4-) + phosphate  (intracellular)
   Genes: RSP_1255 or RSP_4009 or MetaCyc_GJAS_2935_MONOMER or MetaCyc_GJAS_3990_MONOMER

37. Acetyl-CoA:carbon-dioxide ligase (ADP-forming), EC 6.4.1.2
   H(+) + malonyl-CoA(5-) + ADP + phosphate ⇌ acetyl-CoA(4-) + ATP + bicarbonate  (intracellular)
   Genes: RSP_0190 or RSP_0191 or RSP_0929 or RSP_1772

38. Acetyl-CoA:formate C-acetyltransferase, EC 1.97.1.4, 2.3.1.54
   CoA + pyruvate ⇌ acetyl-CoA(4-) + formate  (intracellular)
   Genes: RSP_0962 or RSP_2968 or RSP_3974 or RSP_4047 or RSP_4049 or RSP_4050

39. acetaldehyde:NAD+ oxidoreductase (CoA-acetylating), EC 1.2.1.10
   H(+) + NADH(2-) + acetyl-CoA(4-) ⇌ CoA + acetaldehyde + NAD(+)  (intracellular)
   Genes: MetaCyc_GJAS_3879_MONOMER or MetaCyc_GJAS_930_MONOMER or MetaCyc_GJAS_2974_MONOMER

40. enzyme N6-(dihydrolipoyl)lysine:NAD+ oxidoreductase, EC 1.8.1.4
   H(+) + NADH(2-) + Enzyme N6-(lipoyl)lysine ⇌ dihydrolipoylprotein + NAD(+)  (intracellular)
   Genes: RSP_0962 or RSP_2968 or RSP_0964 or RSP_0965 or RSP_1294 or RSP_3974 or RSP_4047 or RSP_4049 or RSP_4050

41. (R)-Lactaldehyde:NAD+ oxidoreductase, EC 1.1.1.21, 1.1.1.78, 1.1.1.79
   H(+) + NADH(2-) + methylglyoxal ⇌ NAD(+) + (R)-lactaldehyde  (intracellular)
   Genes: RSP_3442

42. (S)-Lactate:NAD+ oxidoreductase, EC 1.1.1.27
   H(+) + NADH(2-) + pyruvate ⇌ (S)-lactate + NAD(+)  (intracellular)
   Genes: RSP_0829 or MetaCyc_GJAS_2645_MONOMER

43. (S)-lactaldehyde:NAD+ oxidoreductase, EC 1.2.1.-, 1.2.1.21, 1.2.1.22
   H2O + (S)-lactaldehyde + NAD(+) ⇌ 2 H(+) + NADH(2-) + (S)-lactate  (intracellular)

44. oxaloacetate carboxy-lyase (pyruvate-forming), EC 1.1.1.38, 1.1.1.40, 4.1.1.-, 4.1.1.3
   H(+) + oxaloacetate ⇌ CO(2) + pyruvate  (intracellular)
   Genes: RSP_2090

45. ATP:pyruvate,water phosphotransferase, EC 2.7.9.2
   H2O + pyruvate + ATP ⇌ 2 H(+) + AMP + phosphoenolpyruvate + phosphate  (intracellular)
   Genes: RSP_1766 or RSP_1848

46. (S)-malate:NADP+ oxidoreductase, EC 1.1.1.299, 1.1.1.82
   H(+) + oxaloacetate + NADPH ⇌ NADP(+) + (S)-malate  (intracellular)
   Genes: RSP_0968

47. Succinate:ubiquinone oxidoreductase, EC 1.3.5.1
   succinate(2-) + Ubiquinone ⇌ Ubiquinol + fumarate(2-)  (intracellular)
   Genes: RSP_0974 or RSP_0975 or RSP_0976 or RSP_0979 or RSP_3147 or RSP_3148 or RSP_3149 or RSP_3150